Latilactobacillus_curvatus_ELA204023_testmultiplegenomes (TheMEMOLab/SalmonMicrobialGenomeAtlas_SMGA): Pyrimidine synthesis
Organism: Latilactobacillus curvatus
21 reactions and 10 genes.

- 2 ATP + L-glutamine + H2O + Bicarbonate => 2 ADP + Carbamoyl phosphate + L-glutamate + 2 H+ + phosphate in the cytosol. Carbamoyl-Phosphate Synthase (Glutamine-Hydrolysing) (EC 6.3.5.5), encoded by Latilactobacillus_curvatus_ELA204023__testmultiplegenomes.RAST.CDS.273 and Latilactobacillus_curvatus_ELA204023__testmultiplegenomes.RAST.CDS.272.
- L-aspartate + Carbamoyl phosphate => N-Carbamoyl-L-aspartate + H+ + phosphate in the cytosol. aspartate carbamoyltransferase (EC 2.1.3.2), encoded by Latilactobacillus_curvatus_ELA204023__testmultiplegenomes.RAST.CDS.275.
- (S)-dihydroorotate + H2O <=> N-Carbamoyl-L-aspartate + H+ in the cytosol. Dihydroorotase (EC 3.5.2.3), encoded by Latilactobacillus_curvatus_ELA204023__testmultiplegenomes.RAST.CDS.274.
- ATP + L-glutamine + H2O + UTP => ADP + CTP + L-glutamate + 2 H+ + phosphate in the cytosol. CTP Synthase (Glutamine) (EC 6.3.4.2), encoded by Latilactobacillus_curvatus_ELA204023__testmultiplegenomes.RAST.CDS.1397.
- (S)-dihydroorotate + NAD+ <=> H+ + NADH + Orotate in the cytosol. dihydoorotic acid dehydrogenase NAD, encoded by Latilactobacillus_curvatus_ELA204023__testmultiplegenomes.RAST.CDS.271 or Latilactobacillus_curvatus_ELA204023__testmultiplegenomes.RAST.CDS.270.
- Orotate + 5-Phospho-alpha-D-ribose 1-diphosphate => Orotidine 5-phosphate + Diphosphate in the cytosol. Orotidine-5-phosphate pyrophosphate phosphoribosyltransferase, encoded by Latilactobacillus_curvatus_ELA204023__testmultiplegenomes.RAST.CDS.268.
- H+ + Orotidine 5-phosphate => CO2 + UMP in the cytosol. Orotidine-5-Phosphate Decarboxylase (EC 4.1.1.23), encoded by Latilactobacillus_curvatus_ELA204023__testmultiplegenomes.RAST.CDS.269.
- ATP + Uridine => ADP + H+ + UMP in the cytosol. Uridine Kinase (ATP:Uridine) (EC 2.7.1.213, 2.7.1.48), encoded by Latilactobacillus_curvatus_ELA204023__testmultiplegenomes.RAST.CDS.61.
- Cytidine + dCTP => CMP + dCDP + H+ in the cytosol. cytidine kinase (dCTP:Cytidine), encoded by Latilactobacillus_curvatus_ELA204023__testmultiplegenomes.RAST.CDS.61.
- Cytidine + dUTP => CMP + dUDP + H+ in the cytosol. cytidine kinase (dUTP:Cytidine), encoded by Latilactobacillus_curvatus_ELA204023__testmultiplegenomes.RAST.CDS.61.
- Cytidine + dATP => CMP + dADP + H+ in the cytosol. cytidine kinase (dATP:Cytidine), encoded by Latilactobacillus_curvatus_ELA204023__testmultiplegenomes.RAST.CDS.61.
- Cytidine + dGTP => CMP + dGDP + H+ in the cytosol. cytidine kinase (dGTP:Cytidine), encoded by Latilactobacillus_curvatus_ELA204023__testmultiplegenomes.RAST.CDS.61.
- Cytidine + dTTP => CMP + dTDP + H+ in the cytosol. cytidine kinase (dTTP:Cytidine), encoded by Latilactobacillus_curvatus_ELA204023__testmultiplegenomes.RAST.CDS.61.
- GTP + Uridine => GDP + H+ + UMP in the cytosol. uridine kinase (GTP:Uridine) (EC 2.7.1.48), encoded by Latilactobacillus_curvatus_ELA204023__testmultiplegenomes.RAST.CDS.61.
- ITP(3-) + Uridine => H+ + IDP(3-) + UMP in the cytosol. uridine kinase (ITP:Uridine) (EC 2.7.1.48), encoded by Latilactobacillus_curvatus_ELA204023__testmultiplegenomes.RAST.CDS.61.
- Uridine + UTP => H+ + UDP + UMP in the cytosol. uridine kinase (UTP:Uridine), encoded by Latilactobacillus_curvatus_ELA204023__testmultiplegenomes.RAST.CDS.61.
- dCTP + Uridine => dCDP + H+ + UMP in the cytosol. uridine kinase (dCTP:Uridine), encoded by Latilactobacillus_curvatus_ELA204023__testmultiplegenomes.RAST.CDS.61.
- dUTP + Uridine => dUDP + H+ + UMP in the cytosol. uridine kinase (dUTP:Uridine), encoded by Latilactobacillus_curvatus_ELA204023__testmultiplegenomes.RAST.CDS.61.
- dATP + Uridine => dADP + H+ + UMP in the cytosol. uridine kinase (dATP:Uridine), encoded by Latilactobacillus_curvatus_ELA204023__testmultiplegenomes.RAST.CDS.61.
- dGTP + Uridine => dGDP + H+ + UMP in the cytosol. uridine kinase (dGTP:Uridine), encoded by Latilactobacillus_curvatus_ELA204023__testmultiplegenomes.RAST.CDS.61.
- dTTP + Uridine => dTDP + H+ + UMP in the cytosol. uridine kinase (dTTP:Uridine), encoded by Latilactobacillus_curvatus_ELA204023__testmultiplegenomes.RAST.CDS.61.

Genes: Latilactobacillus_curvatus_ELA204023__testmultiplegenomes.RAST.CDS.275, Latilactobacillus_curvatus_ELA204023__testmultiplegenomes.RAST.CDS.273, Latilactobacillus_curvatus_ELA204023__testmultiplegenomes.RAST.CDS.272, Latilactobacillus_curvatus_ELA204023__testmultiplegenomes.RAST.CDS.1397, Latilactobacillus_curvatus_ELA204023__testmultiplegenomes.RAST.CDS.271, Latilactobacillus_curvatus_ELA204023__testmultiplegenomes.RAST.CDS.270, Latilactobacillus_curvatus_ELA204023__testmultiplegenomes.RAST.CDS.274, Latilactobacillus_curvatus_ELA204023__testmultiplegenomes.RAST.CDS.269, Latilactobacillus_curvatus_ELA204023__testmultiplegenomes.RAST.CDS.268, Latilactobacillus_curvatus_ELA204023__testmultiplegenomes.RAST.CDS.61